Cardiolipin Biosynthesis CL(8:0/i-17:0/22:0/i-24:0) (SMP0451085)

Organism: Homo sapiens
Category: Metabolite Pathway / Metabolic

Summary:
Cardiolipin (CL) is an important component of the inner mitochondrial membrane where it constitutes about 20% of the total lipid composition. It is essential for the optimal function of numerous enzymes that are involved in mitochondrial energy metabolism (Wikipedia). Cardiolipin biosynthesis occurs mainly in the mitochondria, but there also exists an alternative synthesis route for CDP-diacylglycerol that takes place in the endoplasmic reticulum. This second route may supplement this pathway. All membrane-localized enzymes are coloured dark green in the image. First, dihydroxyacetone phosphate (or glycerone phosphate) from glycolysis is used by the cytosolic enzyme glycerol-3-phosphate dehydrogenase [NAD(+)] to synthesize sn-glycerol 3-phosphate. Second, the mitochondrial outer membrane enzyme glycerol-3-phosphate acyltransferase esterifies an acyl-group to the sn-1 position of sn-glycerol 3-phosphate to form 1-acyl-sn-glycerol 3-phosphate (lysophosphatidic acid or LPA). Third, the enzyme 1-acyl-sn-glycerol-3-phosphate acyltransferase converts LPA into phosphatidic acid (PA or 1,2-diacyl-sn-glycerol 3-phosphate) by esterifying an acyl-group to the sn-2 position of the glycerol backbone. PA is then transferred to the inner mitochondrial membrane to continue cardiolipin synthesis. Fourth, magnesium-dependent phosphatidate cytidylyltransferase catalyzes the conversion of PA into CDP-diacylglycerol. Fifth, CDP-diacylglycerol--glycerol-3-phosphate 3-phosphatidyltransferase synthesizes phosphatidylglycerophosphate (PGP). Sixth, phosphatidylglycerophosphatase and protein-tyrosine phosphatase dephosphorylates PGP to form phosphatidylglycerol (PG). Last, cardiolipin synthase catalyzes the synthesis of cardiolipin by transferring a phosphatidyl group from a second CDP-diacylglycerol to PG. It requires a divalent metal cation cofactor.

Proteins:
Glycerol-3-phosphate dehydrogenase [NAD(+)], cytoplasmic (GPD1, P21695); 1-Acyl-sn-glycerol-3-phosphate acyltransferase epsilon (AGPAT5, Q9NUQ2); Phosphatidate cytidylyltransferase 2 (CDS2, O95674); CDP-diacylglycerol--glycerol-3-phosphate 3-phosphatidyltransferase, mitochondrial (PGS1, Q32NB8); Phosphatidylglycerophosphatase and protein-tyrosine phosphatase 1 (PTPMT1, Q8WUK0); Cardiolipin synthase (CRLS1, Q9UJA2); Glycerol-3-phosphate acyltransferase

Genes in the diagram:
GPAM

Metabolites:
Coenzyme A; Cytidine monophosphate; Cytidine triphosphate; Dihydroxyacetone phosphate; Glycerol 3-phosphate; Hydrogen Ion; Isoheptadecanoyl-CoA; LysoPA(8:0/0:0); NAD; NADH; Octanoyl-CoA; PA(8:0/i-17:0); PG(16:0/16:0); Phosphate; Pyrophosphate; Water

Reactions among these elements:
1. Dihydroxyacetone phosphate + NADH => Glycerol 3-phosphate + NAD; catalysed by Glycerol-3-phosphate dehydrogenase [NAD(+)], cytoplasmic (GPD1)
2. Octanoyl-CoA + Glycerol 3-phosphate => Coenzyme A + LysoPA(8:0/0:0); catalysed by Glycerol-3-phosphate acyltransferase (GPAM)
3. LysoPA(8:0/0:0) + Isoheptadecanoyl-CoA => Coenzyme A + PA(8:0/i-17:0); catalysed by 1-Acyl-sn-glycerol-3-phosphate acyltransferase epsilon

References:
PMID 16678169, PMID 21173190, PMID 22409430, PMID 16460752, PMID 24549054, PMID 7772607, PMID 14702039, PMID 17974005